One subsystem of AGORA2 Streptococcus pneumoniae SP19 BS75, a genome-scale metabolic model of Streptococcus pneumoniae SP19 BS75, version 2.01: 52 reactions and 21 genes.

1. CDP-glycerol polyglycerophosphate glycerophosphotransferase
   N-Acetyl-beta-D-mannosaminyl-1,4-N-acetyl-D- glucosaminyldiphosphoundecaprenol + 45 CDPglycerol <-> 45 CMP + 45 H+ + Prenol-45n teichoic acid  (cytosol)

2. D-alanine-polyphosphoribitol ligase
   45 D-alanine + 45 ATP + Prenol-45n teichoic acid -> 45 AMP + 45 H2O + 45 Diphosphate + Prenol-45n teichoic acid-alanine substituted  (cytosol)
   Genes: CGSSP19BS75_RS19900 and CGSSP19BS75_RS19895 and CGSSP19BS75_RS19890 and CGSSP19BS75_RS19885

3. Teichoic acid D-alanine substituted export
   Peptidoglycan polymer (n-1 subunits) + Prenol-45n teichoic acid-alanine substituted <-> glycerol teichoic acid (n=45), linked, D-ala substituted + Undecaprenyl phosphate  (cytosol)

4. UDP-N-acetylglucosamine:undecaprenylphosphate N-acetylglucosamine -1-phosphate transferase, EC 2.7.8.33
   UDP-N-acetyl-alpha-D-glucosamine(2-) + Undecaprenyl phosphate -> UMP + Undecaprenyl diphospho N-acetyl-glucosamine  (cytosol)

5. Minor teichoic acid synthesis (n=30)
   H2O + 30 UDP-N-acetyl-D-galactosamine(2-) + 30 UDPglucose <-> minor teichoic acid (acetylgalactosamine glucose phosphate, n=30) + 30 UDP + 30 UMP  (cytosol)

6. phospho-N-acetylmuramoyl-pentapeptide-transferase (gamma-glutamate), EC 2.7.8.13
   UDP-N-acetylmuramoyl-L-alanyl-gamma-D-glutamyl-L-lysyl-D-alanyl-D-alanine + Undecaprenyl phosphate -> Undecaprenyl-diphospho-N-acetylmuramoyl-L-alanyl-gamma-D-glutamyl-L-lysyl-D-alanyl-D-alanine + UMP  (cytosol)
   Genes: CGSSP19BS75_RS23260

7. UDP-N-acetylglucosamine-N-acetylmuramyl-(pentapeptide)pyrophosphoryl-undecaprenol N-acetylglucosamine transferase, EC 2.4.1.227
   Undecaprenyl-diphospho-N-acetylmuramoyl-L-alanyl-gamma-D-glutamyl-L-lysyl-D-alanyl-D-alanine + UDP-N-acetyl-alpha-D-glucosamine(2-) -> H+ + Undecaprenyl-diphospho-N-acetylmuramoyl-(N-acetylglucosamine)-L-alanyl-gamma-D-glutamyl-L-lysyl-D-alanyl-D-alanine + UDP  (cytosol)
   Genes: CGSSP19BS75_RS14810

8. glutamine synthetase (uaaGgla), EC 6.3.1.2
   ATP + Ammonium + Undecaprenyl-diphospho-N-acetylmuramoyl-(N-acetylglucosamine)-L-alanyl-gamma-D-glutamyl-L-lysyl-D-alanyl-D-alanine -> ADP + H+ + phosphate + Undecaprenyl-diphospho-N-acetylmuramoyl-(N-acetylglucosamine)-L-alanyl-D-isoglutaminyl-L-lysyl-D-alanyl-D-alanine  (cytosol)
   Genes: CGSSP19BS75_RS21880

9. phospho-N-acetylmuramoyl-pentapeptide-transferase (meso-2,6-diaminopimelate), EC 2.7.8.13
   Undecaprenyl phosphate + UDP-N-acetylmuramoyl-L-alanyl-D-glutamyl-meso-2,6-diaminopimeloyl-D-alanyl-D-alanine -> Undecaprenyl-diphospho-N-acetylmuramoyl-L-alanyl-D-glutamyl-meso-2,6-diaminopimeloyl-D-alanyl-D-alanine + UMP  (cytosol)
   Genes: CGSSP19BS75_RS23260

10. UDP-N-acetylglucosamine-N-acetylmuramyl-(pentapeptide)pyrophosphoryl-undecaprenol N-acetylglucosamine transferase, EC 2.4.1.227
   UDP-N-acetyl-alpha-D-glucosamine(2-) + Undecaprenyl-diphospho-N-acetylmuramoyl-L-alanyl-D-glutamyl-meso-2,6-diaminopimeloyl-D-alanyl-D-alanine -> H+ + Undecaprenyl-diphospho-N-acetylmuramoyl-(N-acetylglucosamine)-L-ala-D-glu-meso-2,6-diaminopimeloyl-D-ala-D-ala + UDP  (cytosol)
   Genes: CGSSP19BS75_RS14810

11. glutamine synthetase (uaagmda), EC 6.3.1.2
   ATP + Ammonium + Undecaprenyl-diphospho-N-acetylmuramoyl-(N-acetylglucosamine)-L-ala-D-glu-meso-2,6-diaminopimeloyl-D-ala-D-ala -> ADP + H+ + phosphate + Undecaprenyl-diphospho-N-acetylmuramoyl-(N-acetylglucosamine)-L-alanyl-D-glutaminyl-meso-2,6-diaminopimeloyl-D-alanyl-D-alanine  (cytosol)
   Genes: CGSSP19BS75_RS21880

12. Peptidoglycan subunit synthesis
   Peptidoglycan polymer (n-1 subunits) + H+ + Undecaprenyl-diphospho-N-acetylmuramoyl-(N-acetylglucosamine)-L-ala-D-glu-meso-2,6-diaminopimeloyl-D-ala-D-ala -> Peptidoglycan polymer (n subunits) + CO2 + Undecaprenyl diphosphate  (cytosol)
   Genes: CGSSP19BS75_RS19530 or CGSSP19BS75_RS19020 or CGSSP19BS75_RS20030

13. undecaprenyl-diphosphatase, EC 3.6.1.27
   H2O + Undecaprenyl diphosphate -> H+ + phosphate + Undecaprenyl phosphate  (cytosol)
   Genes: CGSSP19BS75_RS20475

14. Teichoic acid glucose substituted export
   Peptidoglycan polymer (n-1 subunits) + Prenol-45n teichoic acid-glucose substituted <-> glycerol teichoic acid (n=45), linked, glucose substituted + Undecaprenyl phosphate  (cytosol)

15. Teichoic acid unsubstituted export
   Peptidoglycan polymer (n-1 subunits) + Prenol-45n teichoic acid <-> glycerol teichoic acid (n=45), linked, unsubstituted + Undecaprenyl phosphate  (cytosol)

16. Polyglycerol-phosphate alpha-glucosyltransferase
   Prenol-45n teichoic acid + 45 UDPglucose <-> 45 H+ + Prenol-45n teichoic acid-glucose substituted + 45 UDP  (cytosol)

17. glucosamine-1-phosphate N-acetyltransferase, EC 2.3.1.157
   Acetyl-CoA + D-Glucosamine 1-phosphate -> N-Acetyl-D-glucosamine 1-phosphate + CoA + H+  (cytosol)
   Genes: 406562.5.16_5_4.peg

18. glutamine synthetase (uaaAgld), EC 6.3.1.2
   ATP + Ammonium + Undecaprenyl-diphospho-N-acetylmuramoyl-(N-acetylglucosamine)-L-alanyl-D-glutamyl-L-lysyl-D-alanyl-D-alanine -> ADP + H+ + phosphate + Undecaprenyl-diphospho-N-acetylmuramoyl-(N-acetylglucosamine)-L-alanyl-D-glutaminyl-L-lysyl-D-alanyl-D-alanine  (cytosol)
   Genes: CGSSP19BS75_RS21880

19. Hexadecanoyl(palmitoyl)-glycerol-3-phosphate O-acyltransferase
   Glycerol 3-phosphate + fa6coa,Iso-C16:0 CoA Isohexadecanoyl-CoA <-> 1-hexadecanoyl-sn-glycerol 3-phosphate + CoA  (cytosol)
   Genes: CGSSP19BS75_RS15465 and CGSSP19BS75_RS14065

20. isoheptadecanoyl-UDP-glucosyltransferase (monoglucosyl)
   1,2-Diisoheptadecanoyl-sn-glycerol + UDPglucose <-> H+ + Monoglucosyl-1,2 diisoheptadecanoylglycerol + UDP  (cytosol)

21. isoheptadecanoyl-UDP-glucosyltransferase (diglucosyl)
   Monoglucosyl-1,2 diisoheptadecanoylglycerol + UDPglucose <-> Diglucosyl-1,2 diisoheptadecanoylglycerol + H+ + UDP  (cytosol)

22. isoheptadecanoyl-lipoteichoic acid synthesis (n=24), linked, unsubstituted, EC 2.7.8.12
   24 CDPglycerol + Diglucosyl-1,2 diisoheptadecanoylglycerol <-> 24 CMP + 24 H+ + Isoheptadecanoyllipoteichoic acid (n=24), linked, unsubstituted  (cytosol)

23. Isoheptadecanoyl-lipoteichoic acid synthesis n=24 linked glucose substituted
   Isoheptadecanoyllipoteichoic acid (n=24), linked, unsubstituted + 24 UDPglucose <-> 24 H+ + Isoheptadecanoyllipoteichoic acid (n=24), linked, glucose substituted + 24 UDP  (cytosol)

24. Isoheptadecanoyl-lipoteichoic acid synthesis n=24 unlinked D-alanine substituted
   24 D-alanine + 24 ATP + Isoheptadecanoyllipoteichoic acid (n=24), linked, unsubstituted -> 24 AMP + 24 H2O + Isoheptadecanoyllipoteichoic acid (n=24), linked, D-alanine substituted + 24 Diphosphate  (cytosol)
   Genes: CGSSP19BS75_RS19885

25. isoheptadecanoyl-lipoteichoic acid synthesis (n=24), linked, N-acetylglucosamine substituted, EC 2.7.8.-
   Isoheptadecanoyllipoteichoic acid (n=24), linked, unsubstituted + 24 UDP-N-acetyl-alpha-D-glucosamine(2-) <-> 24 H+ + Isoheptadecanoyllipoteichoic acid (n=24), linked, N-acetyl-D-glucosamine + 24 UDP  (cytosol)

26. phosphoglucosamine mutase, EC 5.4.2.10
   D-Glucosamine 1-phosphate <-> D-Glucosamine 6-phosphate  (cytosol)
   Genes: 406562.5.1243_3.peg

27. Stearoyl-glycerol-3-phosphate O-acyltransferase
   Glycerol 3-phosphate + Stearoyl-CoA (n-C18:0CoA) -> 1-octadecanoyl-sn-glycerol 3-phosphate + CoA  (cytosol)
   Genes: CGSSP19BS75_RS15465 and CGSSP19BS75_RS14065

28. Stearoyl-UDP-glucosyltransferase monoglucosyl
   1,2-Diacyl-sn-glycerol (dioctadecanoyl, n-C18:0) + UDPglucose -> H+ + Monoglucosyl-1,2 distearoylglycerol + UDP  (cytosol)

29. Stearoyl-UDP-glucosyltransferase diglucosyl
   Monoglucosyl-1,2 distearoylglycerol + UDPglucose -> Diglucosyl-1,2 distearoylglycerol + H+ + UDP  (cytosol)

30. stearoyl-lipoteichoic acid synthesis (n=24), linked, unsubstituted, EC 2.7.8.12
   24 CDPglycerol + Diglucosyl-1,2 distearoylglycerol <-> 24 CMP + 24 H+ + Stearoyllipoteichoic acid (n=24), linked, unsubstituted  (cytosol)

31. Stearoyl-lipoteichoic acsd synthesis n=24 linked glucose substituted
   Stearoyllipoteichoic acid (n=24), linked, unsubstituted + 24 UDPglucose <-> 24 H+ + Stearoyllipoteichoic acid (n=24), linked, glucose substituted + 24 UDP  (cytosol)

32. Stearoyl-lipoteichoic acid synthesis n=24 unlinked D-alanine substituted
   24 D-alanine + 24 ATP + Stearoyllipoteichoic acid (n=24), linked, unsubstituted -> 24 AMP + 24 H2O + 24 Diphosphate + Stearoyllipoteichoic acid (n=24), linked, D-alanine substituted  (cytosol)
   Genes: CGSSP19BS75_RS19885

33. stearoyl-lipoteichoic acid synthesis (n=24), linked, N-acetylglucosamine substituted, EC 2.7.8.-
   Stearoyllipoteichoic acid (n=24), linked, unsubstituted + 24 UDP-N-acetyl-alpha-D-glucosamine(2-) <-> 24 H+ + Stearoyllipoteichoic acid (n=24), linked, N-acetyl-D-glucosamine + 24 UDP  (cytosol)

34. Tetradecanoyl-CoA(myristoyl)-glycerol-3-phosphate O-acyltransferase
   Glycerol 3-phosphate + Tetradecanoyl-CoA (n-C14:0CoA) <-> 1-tetradecanoyl-sn-glycerol 3-phosphate + CoA  (cytosol)
   Genes: CGSSP19BS75_RS14065 and CGSSP19BS75_RS15465

35. DTDP-4-Dehydrorhamnose 3, 5-Epimerase, EC 5.1.3.13
   dTDP-4-dehydro-6-deoxy-alpha-D-glucose(2-) -> dTDP-4-dehydro-6-deoxy-L-mannose(2-)  (cytosol)
   Genes: CGSSP19BS75_RS19990

36. anteisoheptadecanoyl-lipoteichoic acid synthesis (n=24), linked, unsubstituted, EC 2.7.8.12
   24 CDPglycerol + Diglucosyl-1,2 dianteisoheptadecanoylglycerol <-> Anteisoheptadecanoyllipoteichoic acid (n=24), linked, unsubstituted + 24 CMP + 24 H+  (cytosol)

37. Anteisoheptadecanoyl-lipoteichoic acid synthesis n=24 linked glucose substituted
   Anteisoheptadecanoyllipoteichoic acid (n=24), linked, unsubstituted + 24 UDPglucose <-> Anteisoheptadecanoyllipoteichoic acid (n=24), linked, glucose substituted + 24 H+ + 24 UDP  (cytosol)

38. Anteisoheptadecanoyl-lipoteichoic acid synthesis n=24 unlinked D-alanine substituted
   Anteisoheptadecanoyllipoteichoic acid (n=24), linked, unsubstituted + 24 D-alanine + 24 ATP -> Anteisoheptadecanoyllipoteichoic acid (n=24), linked, D-alanine substituted + 24 AMP + 24 H2O + 24 Diphosphate  (cytosol)
   Genes: CGSSP19BS75_RS19885

39. anteisoheptadecanoyl-lipoteichoic acid synthesis (n=24), linked, N-acetylglucosamine substituted, EC 2.7.8.-
   Anteisoheptadecanoyllipoteichoic acid (n=24), linked, unsubstituted + 24 UDP-N-acetyl-alpha-D-glucosamine(2-) <-> Anteisoheptadecanoyllipoteichoic acid (n=24), linked, N-acetyl-D-glucosamine + 24 H+ + 24 UDP  (cytosol)

40. Myristoyl-lipoteichoic acid synthesis n=24 unlinked D-alanine substituted
   24 D-alanine + 24 ATP + Myristoyllipoteichoic acid (n=24), linked, unsubstituted -> 24 AMP + 24 H2O + Myristoyllipoteichoic acid (n=24), linked, D-alanine substituted + 24 Diphosphate  (cytosol)
   Genes: CGSSP19BS75_RS19885

41. Palmitoyl-lipoteichoic acid synthesis n=24 unlinked D-alanine substituted
   24 D-alanine + 24 ATP + Palmitoyllipoteichoic acid (n=24), linked, unsubstituted -> 24 AMP + 24 H2O + Palmitoyllipoteichoic acid (n=24), linked, D-alanine substituted + 24 Diphosphate  (cytosol)
   Genes: CGSSP19BS75_RS19885

42. Anteisopentadecanoyl-lipoteichoic acid synthesis n=24 unlinked D-alanine substituted
   Anteisopentadecanoyllipoteichoic acid (n=24), linked, unsubstituted + 24 D-alanine + 24 ATP -> Anteisopentadecanoyllipoteichoic acid (n=24), linked, D-alanine substituted + 24 AMP + 24 H2O + 24 Diphosphate  (cytosol)
   Genes: CGSSP19BS75_RS19885

43. Isotetradecanoyl-lipoteichoic acid synthesis n=24 unlinked D-alanine substituted
   24 D-alanine + 24 ATP + Isotetradecanoyllipoteichoic acid (n=24), linked, unsubstituted -> 24 AMP + 24 H2O + Isotetradecanoyllipoteichoic acid (n=24), linked, D-alanine substituted + 24 Diphosphate  (cytosol)
   Genes: CGSSP19BS75_RS19885

44. Isopentadecanoyl-lipoteichoic acid synthesis n=24 unlinked D-alanine substituted
   24 D-alanine + 24 ATP + Isopentadecanoyllipoteichoic acid (n=24), linked, unsubstituted -> 24 AMP + 24 H2O + Isopentadecanoyllipoteichoic acid (n=24), linked, D-alanine substituted + 24 Diphosphate  (cytosol)
   Genes: CGSSP19BS75_RS19885

45. Isohexadecanoyl-lipoteichoic acid synthesis n=24 unlinked D-alanine substituted
   24 D-alanine + 24 ATP + Isohexadecanoyllipoteichoic acid (n=24), linked, unsubstituted -> 24 AMP + 24 H2O + Isohexadecanoyllipoteichoic acid (n=24), linked, D-alanine substituted + 24 Diphosphate  (cytosol)
   Genes: CGSSP19BS75_RS19885

46. UDP-N-acetylenolpyruvoylglucosamine reductase, EC 1.1.1.158
   H+ + NADPH + UDP-N-acetyl-3-O-(1-carboxyvinyl)-D-glucosamine -> NADP+ + UDP-N-acetylmuramate  (cytosol)
   Genes: CGSSP19BS75_RS18165

47. UDP-N-acetylmuramoyl-L-alanine synthetase, EC 6.3.2.8
   L-alanine + ATP + UDP-N-acetylmuramate -> ADP + H+ + phosphate + UDP-N-acetylmuramoyl-L-alanine  (cytosol)
   Genes: CGSSP19BS75_RS18740

48. UDP-N-acetylmuramoyl-L-alanyl-D-glutamate synthetase, EC 6.3.2.9
   ATP + D-Glutamate + UDP-N-acetylmuramoyl-L-alanine -> ADP + H+ + phosphate + UDP-N-acetylmuramoyl-L-alanyl-D-glutamate  (cytosol)
   Genes: CGSSP19BS75_RS14815

49. UDP-N-acetylmuramoyl-L-alanyl-D-glutamyl-meso-2,6-diaminopimelate synthetase, EC 6.3.2.13
   meso-2,6-Diaminoheptanedioate + ATP + UDP-N-acetylmuramoyl-L-alanyl-D-glutamate -> ADP + H+ + phosphate + UDP-N-acetylmuramoyl-L-alanyl-D-gamma-glutamyl-meso-2,6-diaminopimelate  (cytosol)

50. UDP-N-acetylmuramoyl-L-alanyl-D-glutamyl-meso-2,6-diaminopimeloyl-D-alanyl-D-alanine synthetase, EC 6.3.2.15
   D-Alanyl-D-alanine + ATP + UDP-N-acetylmuramoyl-L-alanyl-D-gamma-glutamyl-meso-2,6-diaminopimelate -> ADP + H+ + phosphate + UDP-N-acetylmuramoyl-L-alanyl-D-glutamyl-meso-2,6-diaminopimeloyl-D-alanyl-D-alanine  (cytosol)

51. Undecaprenyl diphosphate synthase, EC 2.5.1.31
   Farnesyl diphosphate + 8 Isopentenyl diphosphate -> 8 Diphosphate + Undecaprenyl diphosphate  (cytosol)
   Genes: CGSSP19BS75_RS16475

52. URFGTT, EC 2.1.1.-
   2-Octaprenyl-6-methoxy-1,4-benzoquinone + S-Adenosyl-L-methionine -> 2-Octaprenyl-3-methyl-6-methoxy-1,4-benzoquinone + S-Adenosyl-L-homocysteine + H+  (cytosol)
   Genes: 406562.5.1892_13.peg

Genes: CGSSP19BS75_RS19900, CGSSP19BS75_RS19895, CGSSP19BS75_RS19890, CGSSP19BS75_RS19885, 406562.5.16_5_4.peg, CGSSP19BS75_RS21880, CGSSP19BS75_RS15465, CGSSP19BS75_RS14065, CGSSP19BS75_RS23260, CGSSP19BS75_RS19530, CGSSP19BS75_RS19020, CGSSP19BS75_RS20030, 406562.5.1243_3.peg, CGSSP19BS75_RS19990, CGSSP19BS75_RS14810, CGSSP19BS75_RS14815, CGSSP19BS75_RS18740, CGSSP19BS75_RS18165, CGSSP19BS75_RS20475, CGSSP19BS75_RS16475, 406562.5.1892_13.peg

Subsystem: Cell wall biosynthesis